Lactobacillus plantarum strain A6 (Tjmoutinho/Lactobacillus): Fructose and mannose metabolism
Organism: Lactiplantibacillus plantarum
7 reactions and 8 genes.
The model file names no subsystems; reactions are grouped by the subsystem or pathway that their identifiers have in BiGG, VMH, KEGG or MetaCyc, so a group may be only a fragment of its pathway.

1. D-sorbitol-6-phosphate:NAD 2-oxidoreductase (rxn03886_c), EC 1.1.1.140
   NAD + Sorbitol 6-phosphate <=> NADH + H+ + D-fructose-6-phosphate  (cytosol)
   Genes: 1590_._547_._peg_._1717 or 1590_._547_._peg_._1717

2. ATP:6-deoxy-L-galactose 1-phosphotransferase (rxn02262_c), EC 2.7.1.52
   ATP + L-Fucose <=> ADP + H+ + L-Fucose 1-phosphate  (cytosol)
   Genes: 1590_._547_._peg_._2930

3. ATP:D-fructose 1-phosphotransferase (rxn00627_c), EC 2.7.1.3
   ATP + D-Fructose <=> ADP + H+ + D-fructose-1-phosphate  (cytosol)
   Genes: 1590_._547_._peg_._847

4. ATP:D-fructose-1-phosphate 6-phosphotransferase (rxn01492_c), EC 2.7.1.56
   ATP + D-fructose-1-phosphate <=> ADP + H+ + D-fructose-1,6-bisphosphate  (cytosol)
   Genes: 1590_._547_._peg_._2930 or 1590_._547_._peg_._3365

5. D-Fructose 1-phosphate D-glyceraldehyde-3-phosphate-lyase (rxn01870_c), EC 4.1.2.13
   D-fructose-1-phosphate <=> Glycerone-phosphate + D-Glyceraldehyde  (cytosol)
   Genes: 1590_._547_._peg_._3121

6. L-Rhamnulose-1-phosphate lactaldehyde-lyase (rxn01621_c), EC 4.1.2.19
   L-Rhamnulose 1-phosphate <=> Glycerone-phosphate + L-Lactaldehyde  (cytosol)
   Genes: 1590_._547_._peg_._1686 or 1590_._547_._peg_._2258

7. ATP:D-glyceraldehyde 3-phosphotransferase (rxn00780_c), EC 2.7.1.28
   ATP + D-Glyceraldehyde <=> ADP + H+ + Glyceraldehyde3-phosphate  (cytosol)
   Genes: 1590_._547_._peg_._3261